Cardiolipin Biosynthesis CL(16:0/20:5(5Z,8Z,11Z,14Z,17Z)/18:0/18:1(9Z)) (SMP0207593)

Organism: Homo sapiens
Category: Metabolic

Description:
Cardiolipin (CL) is an important component of the inner mitochondrial membrane where it constitutes about 20% of the total lipid composition. It is essential for the optimal function of numerous enzymes that are involved in mitochondrial energy metabolism (Wikipedia). Cardiolipin biosynthesis occurs mainly in the mitochondria, but there also exists an alternative synthesis route for CDP-diacylglycerol that takes place in the endoplasmic reticulum. This second route may supplement this pathway. All membrane-localized enzymes are coloured dark green in the image. First, dihydroxyacetone phosphate (or glycerone phosphate) from glycolysis is used by the cytosolic enzyme glycerol-3-phosphate dehydrogenase [NAD(+)] to synthesize sn-glycerol 3-phosphate. Second, the mitochondrial outer membrane enzyme glycerol-3-phosphate acyltransferase esterifies an acyl-group to the sn-1 position of sn-glycerol 3-phosphate to form 1-acyl-sn-glycerol 3-phosphate (lysophosphatidic acid or LPA). Third, the enzyme 1-acyl-sn-glycerol-3-phosphate acyltransferase converts LPA into phosphatidic acid (PA or 1,2-diacyl-sn-glycerol 3-phosphate) by esterifying an acyl-group to the sn-2 position of the glycerol backbone. PA is then transferred to the inner mitochondrial membrane to continue cardiolipin synthesis. Fourth, magnesium-dependent phosphatidate cytidylyltransferase catalyzes the conversion of PA into CDP-diacylglycerol. Fifth, CDP-diacylglycerol--glycerol-3-phosphate 3-phosphatidyltransferase synthesizes phosphatidylglycerophosphate (PGP). Sixth, phosphatidylglycerophosphatase and protein-tyrosine phosphatase dephosphorylates PGP to form phosphatidylglycerol (PG). Last, cardiolipin synthase catalyzes the synthesis of cardiolipin by transferring a phosphatidyl group from a second CDP-diacylglycerol to PG. It requires a divalent metal cation cofactor.

Reactions among these elements:
1. Dihydroxyacetone phosphate + NADH => Glycerol 3-phosphate + NAD; catalysed by Glycerol-3-phosphate dehydrogenase [NAD(+)], cytoplasmic (GPD1)
2. CDP-DG(16:0/20:5(5Z,8Z,11Z,14Z,17Z)) + Glycerol 3-phosphate => PGP(16:0/20:5(5Z,8Z,11Z,14Z,17Z)) + Cytidine monophosphate; catalysed by CDP-diacylglycerol--glycerol-3-phosphate 3-phosphatidyltransferase, mitochondrial
3. LysoPA(16:0/0:0) + Eicosapentaenoyl-CoA => Coenzyme A + PA(16:0/20:5(5Z,8Z,11Z,14Z,17Z)); catalysed by 1-Acyl-sn-glycerol-3-phosphate acyltransferase epsilon

Proteins:
Glycerol-3-phosphate dehydrogenase [NAD(+)], cytoplasmic (GPD1, P21695); 1-Acyl-sn-glycerol-3-phosphate acyltransferase epsilon (AGPAT5, Q9NUQ2); Phosphatidate cytidylyltransferase 2 (CDS2, O95674); CDP-diacylglycerol--glycerol-3-phosphate 3-phosphatidyltransferase, mitochondrial (PGS1, Q32NB8); Phosphatidylglycerophosphatase and protein-tyrosine phosphatase 1 (PTPMT1, Q8WUK0); Cardiolipin synthase (CRLS1, Q9UJA2); Glycerol-3-phosphate acyltransferase

Genes in the diagram:
GPAM

Metabolites:
CDP-DG(16:0/20:5(5Z,8Z,11Z,14Z,17Z)); CDP-DG(18:0/18:1(9Z)); Coenzyme A; Cytidine monophosphate; Cytidine triphosphate; Dihydroxyacetone phosphate; Eicosapentaenoyl-CoA; Glycerol 3-phosphate; Hydrogen Ion; LysoPA(16:0/0:0); NAD; NADH; PA(16:0/20:5(5Z,8Z,11Z,14Z,17Z)); PG(16:0/16:0); PGP(16:0/20:5(5Z,8Z,11Z,14Z,17Z)); Phosphate; Pyrophosphate; Water

References:
PMID 16678169, PMID 21173190, PMID 22409430, PMID 16460752, PMID 24549054, PMID 7772607, PMID 14702039, PMID 17974005